# Microbial metabolism in diverse environments - Rhodococcus oxybenzonivorans (part 2 of 4)
KEGG pathway roz01120
Organism: Rhodococcus oxybenzonivorans (Prokaryotes > Bacteria > Actinomycetota > Rhodococcus)
The steps and any description are KEGG's general ones. This genome's genes are matched to them by orthology.
Only part of this genome's gene assignments is listed here.

Biphenyl degradation, biphenyl => 2-oxopent-4-enoate + benzoate (module M00543, partly present)
5) New starting compound: 4-Chlorobiphenyl <=> cis-2,3-Dihydro-2,3-dihydroxy-4'-chlorobiphenyl. 4-Chlorobiphenyl + Oxygen + NADH + H+ <=> cis-2,3-Dihydro-2,3-dihydroxy-4'-chlorobiphenyl + NAD+ (R05261, EC 1.14.12.18). Catalysed by biphenyl 2,3-dioxygenase subunit alpha: CBI38_14145; biphenyl 2,3-dioxygenase subunit beta: CBI38_14150; biphenyl 2,3-dioxygenase ferredoxin component: CBI38_14155; biphenyl 2,3-dioxygenase ferredoxin reductase component: CBI38_14160. Alternatively: 4-Chlorobiphenyl + Oxygen + NADPH + H+ <=> cis-2,3-Dihydro-2,3-dihydroxy-4'-chlorobiphenyl + NADP+ (R05262, EC 1.14.12.18). Catalysed by biphenyl 2,3-dioxygenase subunit alpha: CBI38_14145; biphenyl 2,3-dioxygenase subunit beta: CBI38_14150; biphenyl 2,3-dioxygenase ferredoxin component: CBI38_14155; biphenyl 2,3-dioxygenase ferredoxin reductase component: CBI38_14160.
6) cis-2,3-Dihydro-2,3-dihydroxy-4'-chlorobiphenyl <=> 2,3-Dihydroxy-4'-chlorobiphenyl. cis-2,3-Dihydro-2,3-dihydroxy-4'-chlorobiphenyl + NAD+ <=> 2,3-Dihydroxy-4'-chlorobiphenyl + NADH + H+ (R05241, EC 1.3.1.56). Catalysed by cis-2,3-dihydrobiphenyl-2,3-diol dehydrogenase: CBI38_14165.
7) 2,3-Dihydroxy-4'-chlorobiphenyl <=> 2-Hydroxy-6-oxo-6-(4'-chlorophenyl)-hexa-2,4-dienoate. 2,3-Dihydroxy-4'-chlorobiphenyl + Oxygen <=> 2-Hydroxy-6-oxo-6-(4'-chlorophenyl)-hexa-2,4-dienoate (R05245, EC 1.13.11.39). Catalysed by biphenyl-2,3-diol 1,2-dioxygenase: CBI38_14170.
8) 2-Hydroxy-6-oxo-6-(4'-chlorophenyl)-hexa-2,4-dienoate <=> 2-Hydroxy-2,4-pentadienoate + 4-Chlorobenzoate. Reaction R05359.

F420 biosynthesis, archaea (module M00378, partly present)
1) 5-Amino-6-(1-D-ribitylamino)uracil <=> 5-Amino-5-(4-hydroxybenzyl)-6-(D-ribitylimino)-5,6-dihydrouracil. 5-Amino-6-(1-D-ribitylamino)uracil + L-Tyrosine + S-Adenosyl-L-methionine <=> 5-Amino-5-(4-hydroxybenzyl)-6-(D-ribitylimino)-5,6-dihydrouracil + Iminoglycine + L-Methionine + 5'-Deoxyadenosine (R12161, EC 2.5.1.147). Catalysed by FO synthase: fbiC (CBI38_21010).
2) 5-Amino-5-(4-hydroxybenzyl)-6-(D-ribitylimino)-5,6-dihydrouracil <=> 7,8-Didemethyl-8-hydroxy-5-deazariboflavin. 5-Amino-5-(4-hydroxybenzyl)-6-(D-ribitylimino)-5,6-dihydrouracil + S-Adenosyl-L-methionine <=> 7,8-Didemethyl-8-hydroxy-5-deazariboflavin + Ammonia + L-Methionine + 5'-Deoxyadenosine (R12162, EC 4.3.1.32). Catalysed by FO synthase: fbiC.
3) New starting compound: (2S)-2-Phospholactate <=> (2S)-Lactyl-2-diphospho-5'-guanosine. (2S)-2-Phospholactate + GTP <=> (2S)-Lactyl-2-diphospho-5'-guanosine + Diphosphate (R09397, EC 2.7.7.68). Catalysed by 2-phospho-L-lactate/phosphoenolpyruvate guanylyltransferase: CBI38_18260.
4) (2S)-Lactyl-2-diphospho-5'-guanosine + 7,8-Didemethyl-8-hydroxy-5-deazariboflavin <=> Coenzyme F420-0. 7,8-Didemethyl-8-hydroxy-5-deazariboflavin + (2S)-Lactyl-2-diphospho-5'-guanosine <=> Coenzyme F420-0 + GMP (R09398, EC 2.7.8.28). Catalysed by LPPG:FO 2-phospho-L-lactate transferase: CBI38_19200.
5) Coenzyme F420-0 <=> Coenzyme F420-1. Coenzyme F420-0 + GTP + L-Glutamate <=> Coenzyme F420-1 + GDP + Orthophosphate (R09399, EC 6.3.2.31). Catalysed by dehydro coenzyme F420 reductase / coenzyme F420-0:L-glutamate ligase / coenzyme F420-1:gamma-L-glutamate ligase: CBI38_19205.
6) Coenzyme F420-1 <=> Coenzyme F420. Coenzyme F420-1 + GTP + L-Glutamate <=> Coenzyme F420 + GDP + Orthophosphate (R09400, EC 6.3.2.34). Catalysed by dehydro coenzyme F420 reductase / coenzyme F420-0:L-glutamate ligase / coenzyme F420-1:gamma-L-glutamate ligase: CBI38_19205.

Methylcitrate cycle (module M00982, partly present)
1) Oxaloacetate + Propanoyl-CoA <=> 2-Methylcitrate. Reaction R00931.
2) 2-Methylcitrate <=> 2-Methyl-trans-aconitate. Reaction R11263.
3) 2-Methyl-trans-aconitate <=> (Z)-But-2-ene-1,2,3-tricarboxylate. Reaction R11264.
4) (Z)-But-2-ene-1,2,3-tricarboxylate <=> (2S,3R)-3-Hydroxybutane-1,2,3-tricarboxylate. (2S,3R)-3-Hydroxybutane-1,2,3-tricarboxylate <=> (Z)-But-2-ene-1,2,3-tricarboxylate + H2O (R04425, EC 4.2.1.99). Catalysed by aconitate hydratase A / 2-methylisocitrate dehydratase: CBI38_15690, acnA.
5) (2S,3R)-3-Hydroxybutane-1,2,3-tricarboxylate <=> Succinate. (2S,3R)-3-Hydroxybutane-1,2,3-tricarboxylate <=> Pyruvate + Succinate (R00409, EC 4.1.3.30). Catalysed by isocitrate/methylisocitrate lyase: CBI38_07525.
6) Succinate <=> Fumarate. Reaction R02164 (CBI38_12650, CBI38_19535, CBI38_12655, CBI38_19540, CBI38_19525, CBI38_19530, CBI38_34185, CBI38_34190, CBI38_34195, CBI38_34200), as in step 6 of module M00173.
7) Fumarate <=> (S)-Malate. Reaction R01082 (CBI38_21145, aspA), as in step 5 of module M00173.
8) (S)-Malate <=> Oxaloacetate. Reaction R00342 (CBI38_32680), as in step 2 of module M00168. Alternatively: (S)-Malate + Quinone <=> Oxaloacetate + Hydroquinone (R00361, EC 1.1.5.4). Catalysed by malate dehydrogenase (quinone): CBI38_17835.

Benzoate degradation, cyclohexanecarboxylic acid =>pimeloyl-CoA (module M00540, partly present)
1) Cyclohexane-1-carboxylate <=> Cyclohexane-1-carbonyl-CoA. Reaction R05620.
2) Cyclohexane-1-carbonyl-CoA <=> Cyclohex-1-ene-1-carbonyl-CoA. Cyclohexane-1-carbonyl-CoA + Acceptor <=> Cyclohex-1-ene-1-carbonyl-CoA + Reduced acceptor (R05619, EC 1.3.-.-). Catalysed by cyclohexanecarboxyl-CoA dehydrogenase: CBI38_27870.
3) Cyclohex-1-ene-1-carbonyl-CoA <=> 2-Hydroxycyclohexane-1-carbonyl-CoA. Reaction R05600.
4) 2-Hydroxycyclohexane-1-carbonyl-CoA <=> 2-Oxocyclohexane-1-carbonyl-CoA. 2-Hydroxycyclohexane-1-carbonyl-CoA + NAD+ <=> 2-Oxocyclohexane-1-carbonyl-CoA + NADH + H+ (R05582, EC 1.1.1.-). Catalysed by 2-hydroxycyclohexanecarboxyl-CoA dehydrogenase: CBI38_05480, CBI38_28060.
5) 2-Oxocyclohexane-1-carbonyl-CoA <=> Pimeloyl-CoA. 2-Oxocyclohexane-1-carbonyl-CoA + H2O <=> Pimeloyl-CoA (R05592, EC 3.1.2.-). Catalysed by 2-ketocyclohexanecarboxyl-CoA hydrolase: CBI38_28010.

Assimilatory nitrate reduction, nitrate => ammonia (module M00531, partly present)
1) Nitrate <=> Nitrite. Reaction R00791 or R00794 or R00796 or R00798.
2) Nitrite <=> Ammonia. Ammonia + 3 NAD+ + 2 H2O <=> Nitrite + 3 NADH + 3 H+ (R00787, EC 1.7.1.15, 1.7.1.4). Catalysed by nitrite reductase (NADH) small subunit: CBI38_18920; nitrite reductase [NAD(P)H] small subunit: CBI38_13475; nitrite reductase [NAD(P)H] large subunit: CBI38_13480. Alternatively: Ammonia + 3 NADP+ + 2 H2O <=> Nitrite + 3 NADPH + 3 H+ (R00789, EC 1.7.1.4). Catalysed by nitrite reductase [NAD(P)H] small subunit: CBI38_13475; nitrite reductase [NAD(P)H] large subunit: CBI38_13480.

Toluene degradation, toluene => benzoate (module M00538, partly present)
1) Toluene <=> Benzyl alcohol. Benzyl alcohol + 2 Oxidized ferredoxin + H2O <=> Toluene + Oxygen + 2 Reduced ferredoxin + 2 H+ (R02550, EC 1.14.13.-). Catalysed by toluene monooxygenase system protein A: CBI38_32135, CBI38_32280; toluene monooxygenase system protein B: CBI38_32140, CBI38_32275; toluene monooxygenase system ferredoxin subunit: CBI38_31765, CBI38_32270; toluene monooxygenase system protein D: CBI38_31760, CBI38_32150, CBI38_32265; toluene monooxygenase system protein E: CBI38_31755, CBI38_32155.
2) Benzyl alcohol <=> Benzaldehyde. Benzyl alcohol + NAD+ <=> Benzaldehyde + NADH + H+ (R01763, EC 1.1.1.90). Catalysed by aryl-alcohol dehydrogenase: CBI38_28155, CBI38_28170, CBI38_32640.
3) Benzaldehyde <=> Benzoate. Reaction R01419.

Further reactions
  Acetyl-CoA <=> Malonyl-CoA. ATP + Acetyl-CoA + HCO3- <=> ADP + Orthophosphate + Malonyl-CoA (R00742, EC 6.4.1.2). Catalysed by acetyl-CoA carboxylase, biotin carboxylase subunit: CBI38_14855, CBI38_33375; acetyl-CoA carboxylase biotin carboxyl carrier protein: CBI38_14780, CBI38_14850, CBI38_19035, CBI38_33370; acetyl-CoA/propionyl-CoA/long-chain acyl-CoA carboxylase, biotin carboxylase, biotin carboxyl carrier protein: CBI38_00385, CBI38_19340; acetyl-CoA/propionyl-CoA carboxylase carboxyl transferase subunit: CBI38_11875.
  3-Hydroxypropionyl-CoA <=> Propenoyl-CoA. 3-Hydroxypropionyl-CoA <=> Propenoyl-CoA + H2O (R03045, EC 4.2.1.17). Catalysed by enoyl-CoA hydratase: CBI38_01015, CBI38_02330, CBI38_18515; 3-hydroxyacyl-CoA dehydrogenase / enoyl-CoA hydratase / 3-hydroxybutyryl-CoA epimerase: CBI38_02905, CBI38_35110.
  Propenoyl-CoA <=> Propanoyl-CoA. Propanoyl-CoA + NADP+ <=> Propenoyl-CoA + NADPH + H+ (R00919, EC 1.3.1.-). Catalysed by acrylyl-CoA reductase (NADPH): CBI38_27825.
  Propanoyl-CoA <=> (S)-Methylmalonyl-CoA. ATP + Propanoyl-CoA + HCO3- <=> ADP + Orthophosphate + (S)-Methylmalonyl-CoA (R01859, EC 6.4.1.3). Catalysed by acetyl-CoA/propionyl-CoA/long-chain acyl-CoA carboxylase, biotin carboxylase, biotin carboxyl carrier protein: CBI38_00385, CBI38_19340; acetyl-CoA/propionyl-CoA carboxylase carboxyl transferase subunit: CBI38_11875; propionyl-CoA/long-chain acyl-CoA carboxylase carboxyl transferase subunit: CBI38_19290; acyl-CoA carboxylase epsilon subunit: CBI38_19295.
  (S)-Methylmalonyl-CoA <=> (R)-Methylmalonyl-CoA. (R)-Methylmalonyl-CoA <=> (S)-Methylmalonyl-CoA (R02765, EC 5.1.99.1). Catalysed by methylmalonyl-CoA/ethylmalonyl-CoA epimerase: CBI38_10705.
  (R)-Methylmalonyl-CoA <=> Succinyl-CoA (R00833, EC 5.4.99.2). Catalysed by methylmalonyl-CoA mutase: CBI38_15580, CBI38_15585; methylmalonyl-CoA mutase, N-terminal domain: CBI38_05170, CBI38_22295; methylmalonyl-CoA mutase, C-terminal domain: CBI38_05175, CBI38_22300.
  2-Methylfumaryl-CoA <=> 3-Methylfumaryl-CoA (R09283, EC 5.4.1.3). Catalysed by 2-methylfumaryl-CoA isomerase: CBI38_28365.
  Crotonoyl-CoA <=> (S)-3-Hydroxybutanoyl-CoA. (S)-3-Hydroxybutanoyl-CoA <=> Crotonoyl-CoA + H2O (R03026, EC 4.2.1.17). Catalysed by enoyl-CoA hydratase: CBI38_01015, CBI38_02330, CBI38_18515; 3-hydroxyacyl-CoA dehydrogenase / enoyl-CoA hydratase / 3-hydroxybutyryl-CoA epimerase: CBI38_02905, CBI38_35110.
  (S)-3-Hydroxybutanoyl-CoA <=> Acetoacetyl-CoA. (S)-3-Hydroxybutanoyl-CoA + NAD+ <=> Acetoacetyl-CoA + NADH + H+ (R01975, EC 1.1.1.35). Catalysed by 3-hydroxyacyl-CoA dehydrogenase / enoyl-CoA hydratase / 3-hydroxybutyryl-CoA epimerase: CBI38_02905, CBI38_35110; 3-hydroxyacyl-CoA dehydrogenase: CBI38_14905.
  Acetoacetyl-CoA <=> Acetyl-CoA. 2 Acetyl-CoA <=> CoA + Acetoacetyl-CoA (R00238, EC 2.3.1.16, 2.3.1.9). Catalysed by acetyl-CoA C-acetyltransferase: CBI38_02900, CBI38_04975, CBI38_05245, CBI38_05505, CBI38_06155, CBI38_08880, CBI38_10710, CBI38_11170, CBI38_14920, CBI38_15415, CBI38_16345, CBI38_20275, CBI38_22110, CBI38_22475, CBI38_22640, CBI38_25315, CBI38_25840, CBI38_26440, CBI38_26655, CBI38_27565, CBI38_29770, CBI38_33275, CBI38_34365, CBI38_34530, CBI38_35105; acetyl-CoA acyltransferase: CBI38_00940, CBI38_01640, CBI38_04325, CBI38_04955, CBI38_05355, CBI38_17050, CBI38_23670, CBI38_26130, CBI38_26680, CBI38_28075, CBI38_30050, CBI38_34360.
  Acetoacetyl-CoA <=> (R)-3-Hydroxybutanoyl-CoA. (R)-3-Hydroxybutanoyl-CoA + NADP+ <=> Acetoacetyl-CoA + NADPH + H+ (R01977, EC 1.1.1.36). Catalysed by acetoacetyl-CoA reductase: CBI38_27985.
  (2S)-Ethylmalonyl-CoA <=> (2R)-Ethylmalonyl-CoA (R09979, EC 5.1.99.1). Catalysed by methylmalonyl-CoA/ethylmalonyl-CoA epimerase: CBI38_10705.
  Oxaloacetate + Acetyl-CoA <=> Citrate. Citrate + CoA <=> Acetyl-CoA + H2O + Oxaloacetate (R00351, EC 2.3.3.1). Catalysed by citrate synthase: CBI38_06550, CBI38_06570.
  Isocitrate <=> Oxalosuccinate. Isocitrate + NADP+ <=> Oxalosuccinate + NADPH + H+ (R01899, EC 1.1.1.42). Catalysed by isocitrate dehydrogenase: CBI38_06650, CBI38_19580.
  Oxalosuccinate <=> 2-Oxoglutarate. Oxalosuccinate <=> 2-Oxoglutarate + CO2 (R00268, EC 1.1.1.42). Catalysed by isocitrate dehydrogenase: CBI38_06650, CBI38_19580.
  2-Oxoglutarate <=> L-Glutamate. L-Glutamate + NADP+ + H2O <=> 2-Oxoglutarate + Ammonia + NADPH + H+ (R00248, EC 1.4.1.13, 1.4.1.4). Catalysed by glutamate dehydrogenase (NADP+): CBI38_10940; glutamate synthase (NADPH) large chain: CBI38_00285, CBI38_09020, CBI38_12840; glutamate synthase (NADPH) small chain: gltD (CBI38_00290), gltD (CBI38_12845).
  5-Aminopentanoate <=> 5-Oxopentanoate. 5-Aminopentanoate + 2-Oxoglutarate <=> 5-Oxopentanoate + L-Glutamate (R02274, EC 2.6.1.48). Catalysed by 4-aminobutyrate aminotransferase / (S)-3-amino-2-methylpropionate transaminase / 5-aminovalerate transaminase: CBI38_23305.
  5-Oxopentanoate <=> Glutarate. 5-Oxopentanoate + NAD+ + H2O <=> Glutarate + NADH + H+ (R02401, EC 1.2.1.20). Catalysed by succinate-semialdehyde dehydrogenase / glutarate-semialdehyde dehydrogenase: CBI38_01615, CBI38_04190, CBI38_23310, CBI38_23560.
  Glutaryl-CoA <=> Crotonoyl-CoA. Glutaryl-CoA + Electron-transferring flavoprotein <=> Crotonoyl-CoA + Reduced electron-transferring flavoprotein + CO2 (R02488, EC 1.3.8.6). Catalysed by glutaryl-CoA dehydrogenase: CBI38_26725.
  Glycine <=> L-Serine. 5,10-Methylenetetrahydrofolate + Glycine + H2O <=> Tetrahydrofolate + L-Serine (R00945, EC 2.1.2.1). Catalysed by glycine hydroxymethyltransferase: CBI38_22020, CBI38_23410.
  Hydroxypyruvate <=> D-Glycerate. D-Glycerate + NAD+ <=> Hydroxypyruvate + NADH + H+ (R01388, EC 1.1.1.26). Catalysed by glyoxylate reductase: CBI38_06270.
  D-Glycerate <=> 2-Phospho-D-glycerate. D-Glycerate + ATP <=> 2-Phospho-D-glycerate + ADP (R08572, EC 2.7.1.165). Catalysed by glycerate 2-kinase: CBI38_06265, CBI38_25165.
  2-Phospho-D-glycerate <=> Phosphoenolpyruvate. 2-Phospho-D-glycerate <=> Phosphoenolpyruvate + H2O (R00658, EC 4.2.1.11). Catalysed by enolase 1/2/3: CBI38_22195.
  4-Methylbenzyl alcohol <=> p-Tolualdehyde. 4-Methylbenzyl alcohol + NAD+ <=> p-Tolualdehyde + NADH + H+ (R05282, EC 1.1.1.90). Catalysed by aryl-alcohol dehydrogenase: CBI38_28155, CBI38_28170, CBI38_32640.
  2-Methylbenzyl alcohol <=> 2-Methylbenzaldehyde. 2-Methylbenzyl alcohol + NAD+ <=> 2-Methylbenzaldehyde + NADH + H+ (R05348, EC 1.1.1.90). Catalysed by aryl-alcohol dehydrogenase: CBI38_28155, CBI38_28170, CBI38_32640.
  3-Methylbenzyl alcohol <=> 3-Methylbenzaldehyde. 3-Methylbenzyl alcohol + NAD+ <=> 3-Methylbenzaldehyde + NADH + H+ (R05347, EC 1.1.1.90). Catalysed by aryl-alcohol dehydrogenase: CBI38_28155, CBI38_28170, CBI38_32640.
  5,10-Methylenetetrahydromethanopterin <=> 5-Methyl-5,6,7,8-tetrahydromethanopterin. 5,10-Methylenetetrahydromethanopterin + Reduced coenzyme F420 <=> 5-Methyl-5,6,7,8-tetrahydromethanopterin + Coenzyme F420 (R04464, EC 1.5.98.2). Catalysed by 5,10-methylenetetrahydromethanopterin reductase: CBI38_22735.
  Acetate <=> Acetyl-CoA. ATP + Acetate + CoA <=> AMP + Diphosphate + Acetyl-CoA (R00235, EC 6.2.1.1). Catalysed by acetyl-CoA synthetase: CBI38_03310, CBI38_16480, CBI38_17865, CBI38_25780, CBI38_25820, CBI38_28100.
  10-Formyltetrahydrofolate <=> 5,10-Methenyltetrahydrofolate. 5,10-Methenyltetrahydrofolate + H2O <=> 10-Formyltetrahydrofolate + H+ (R01655, EC 3.5.4.9). Catalysed by methylenetetrahydrofolate dehydrogenase (NADP+) / methenyltetrahydrofolate cyclohydrolase: CBI38_19600, CBI38_23365.
  5,10-Methenyltetrahydrofolate <=> 5,10-Methylenetetrahydrofolate. 5,10-Methylenetetrahydrofolate + NADP+ <=> 5,10-Methenyltetrahydrofolate + NADPH (R01220, EC 1.5.1.5). Catalysed by methylenetetrahydrofolate dehydrogenase (NADP+) / methenyltetrahydrofolate cyclohydrolase: CBI38_19600, CBI38_23365.
  5,10-Methylenetetrahydrofolate <=> 5-Methyltetrahydrofolate. 5-Methyltetrahydrofolate + NAD+ <=> 5,10-Methylenetetrahydrofolate + NADH + H+ (R07168, EC 1.5.1.54). Catalysed by methylenetetrahydrofolate reductase (NADH): CBI38_12360.
  Maleic acid <=> Fumarate (R01087, EC 5.2.1.1). Catalysed by maleate isomerase: CBI38_04215, CBI38_04675.
  (2R)-3-Sulfolactate <=> 3-Sulfopyruvate. (2R)-3-Sulfolactate + NAD+ <=> 3-Sulfopyruvate + NADH + H+ (R07136, EC 1.1.1.37). Catalysed by malate dehydrogenase: CBI38_32680.
  p-Cumate <=> cis-2,3-Dihydroxy-2,3-dihydro-p-cumate. p-Cumate + Oxygen + NADH + H+ <=> cis-2,3-Dihydroxy-2,3-dihydro-p-cumate + NAD+ (R05247, EC 1.14.12.25). Catalysed by p-cumate 2,3-dioxygenase subunit alpha: CBI38_27935, CBI38_28900; p-cumate 2,3-dioxygenase subunit beta: CBI38_27940, CBI38_28895.
  cis-2,3-Dihydroxy-2,3-dihydro-p-cumate <=> 2,3-Dihydroxy-p-cumate. cis-2,3-Dihydroxy-2,3-dihydro-p-cumate + NAD+ <=> 2,3-Dihydroxy-p-cumate + NADH + H+ (R05240, EC 1.3.1.58). Catalysed by 2,3-dihydroxy-2,3-dihydro-p-cumate dehydrogenase: CBI38_27950.
  3-Oxopropanoate <=> Acetyl-CoA. 3-Oxopropanoate + CoA + NAD+ <=> Acetyl-CoA + CO2 + NADH + H+ (R00705, EC 1.2.1.18, 1.2.1.27). Catalysed by malonate-semialdehyde dehydrogenase (acetylating) / methylmalonate-semialdehyde dehydrogenase: CBI38_00840, CBI38_10320.
  3-Oxopropanoate <=> Acetyl-CoA. 3-Oxopropanoate + CoA + NADP+ <=> Acetyl-CoA + CO2 + NADPH + H+ (R00706, EC 1.2.1.18). Catalysed by malonate-semialdehyde dehydrogenase (acetylating) / methylmalonate-semialdehyde dehydrogenase: CBI38_00840, CBI38_10320.
  Benzoyl-CoA <=> Cyclohexa-1,5-diene-1-carbonyl-CoA. Benzoyl-CoA + Reduced ferredoxin + 2 ATP + 2 H2O <=> Cyclohexa-1,5-diene-1-carbonyl-CoA + Oxidized ferredoxin + 2 Orthophosphate + 2 ADP (R02451, EC 1.3.7.8). Catalysed by benzoyl-CoA reductase subunit B: CBI38_28255.
  Phthalate <=> Phthalate 3,4-cis-dihydrodiol. Phthalate + Oxygen + NADH + H+ <=> Phthalate 3,4-cis-dihydrodiol + NAD+ (R09227, EC 1.14.12.-). Catalysed by phthalate 3,4-dioxygenase ferredoxin reductase component: CBI38_00635.
  3,4-Dihydroxyphthalate <=> 3,4-Dihydroxybenzoate. 3,4-Dihydroxyphthalate <=> 3,4-Dihydroxybenzoate + CO2 (R01634, EC 4.1.1.69). Catalysed by 3,4-dihydroxyphthalate decarboxylase: CBI38_31490.
  Benzene <=> Phenol. Benzene + Oxygen + NADH + H+ <=> Phenol + NAD+ + H2O (R10042, EC 1.14.13.244). Catalysed by phenol/toluene 2-monooxygenase (NADH) P5/A5: CBI38_31750, CBI38_32160, CBI38_32255.
  Phenol <=> Catechol. Phenol + Oxygen + NADH + H+ <=> Catechol + NAD+ + H2O (R10043, EC 1.14.13.244). Catalysed by phenol/toluene 2-monooxygenase (NADH) P5/A5: CBI38_31750, CBI38_32160, CBI38_32255.
  Anthranilate <=> Catechol. Anthranilate + Oxygen + NADH + H+ <=> Catechol + Ammonia + CO2 + NAD+ (R00823, EC 1.14.12.1). Catalysed by anthranilate 1,2-dioxygenase large subunit: CBI38_31565; anthranilate 1,2-dioxygenase small subunit: CBI38_31570.
  Anthranilate <=> Catechol. Anthranilate + Oxygen + NADPH + H+ <=> Catechol + Ammonia + CO2 + NADP+ (R00825, EC 1.14.12.1). Catalysed by anthranilate 1,2-dioxygenase large subunit: CBI38_31565; anthranilate 1,2-dioxygenase small subunit: CBI38_31570.
  Acetaldehyde <=> Acetate. Acetaldehyde + NAD+ + H2O <=> Acetate + NADH + H+ (R00710, EC 1.2.1.3). Catalysed by aldehyde dehydrogenase (NAD+): CBI38_01050, CBI38_04880, CBI38_05425, CBI38_05490, CBI38_05600, CBI38_09085, CBI38_16315, CBI38_16405, CBI38_16550, CBI38_16585, CBI38_25405, CBI38_25695, CBI38_26420, CBI38_28160, CBI38_32210, CBI38_37030.
  Acetaldehyde <=> Acetate. Acetaldehyde + NADP+ + H2O <=> Acetate + NADPH + H+ (R00711, EC 1.2.1.5, 1.2.1.-). Catalysed by aldehyde dehydrogenase (NAD(P)+): CBI38_09155; aldehyde dehydrogenase: CBI38_20350.
  Glycolate <=> Glyoxylate. Glycolate + Oxygen <=> Glyoxylate + Hydrogen peroxide (R00475, EC 1.1.3.15). Catalysed by glycolate dehydrogenase FAD-linked subunit: CBI38_04500, CBI38_10150.
  Glycolate <=> Glyoxylate. Glycolate + Acceptor <=> Glyoxylate + Reduced acceptor (R00476, EC 1.1.99.14). Catalysed by glycolate dehydrogenase FAD-linked subunit: CBI38_04500, CBI38_10150.
  Glycolate <=> Glyoxylate. Glycolate + NAD+ <=> Glyoxylate + NADH + H+ (R00717, EC 1.1.1.26). Catalysed by glyoxylate reductase: CBI38_06270.
  Succinate + 2-Hydroxy-2,4-pentadienoate <=> 2-Hydroxy-6-oxonona-2,4-diene-1,9-dioate. 2-Hydroxy-2,4-pentadienoate + Succinate <=> 2-Hydroxy-6-oxonona-2,4-diene-1,9-dioate + H2O (R02603, EC 3.7.1.14). Catalysed by 2-hydroxy-6-oxonona-2,4-dienedioate hydrolase: CBI38_30665, CBI38_32795.
  Succinate <=> Succinyl-CoA. Succinyl-CoA + Acetate <=> Acetyl-CoA + Succinate (R10343, EC 2.8.3.18). Catalysed by succinyl-CoA:acetate CoA-transferase: CBI38_31675.
  Fumarate + Acetoacetate <=> 4-Fumarylacetoacetate. Acetoacetate + Fumarate <=> 4-Fumarylacetoacetate + H2O (R01364, EC 3.7.1.2). Catalysed by fumarylacetoacetase: CBI38_26745.
  (S)-Malate <=> Glyoxylate. (S)-Malate + CoA <=> Acetyl-CoA + H2O + Glyoxylate (R00472, EC 2.3.3.9). Catalysed by malate synthase: CBI38_13330.
  Pyruvate <=> Phosphoenolpyruvate. ATP + Pyruvate <=> ADP + Phosphoenolpyruvate (R00200, EC 2.7.1.40). Catalysed by pyruvate kinase: CBI38_12850.
  Phosphoenolpyruvate <=> Enolpyruvoyl-2-diphospho-5'-guanosine. Phosphoenolpyruvate + GTP <=> Enolpyruvoyl-2-diphospho-5'-guanosine + Diphosphate (R12646, EC 2.7.7.105). Catalysed by 2-phospho-L-lactate/phosphoenolpyruvate guanylyltransferase: CBI38_18260.
  Enolpyruvoyl-2-diphospho-5'-guanosine + 7,8-Didemethyl-8-hydroxy-5-deazariboflavin <=> Dehydro coenzyme F420-0. Enolpyruvoyl-2-diphospho-5'-guanosine + 7,8-Didemethyl-8-hydroxy-5-deazariboflavin <=> GMP + Dehydro coenzyme F420-0 (R12648, EC 2.7.8.28). Catalysed by LPPG:FO 2-phospho-L-lactate transferase: CBI38_19200.
  Dehydro coenzyme F420-0 <=> Coenzyme F420-0. Coenzyme F420-0 + FMN <=> Dehydro coenzyme F420-0 + Reduced FMN (R12720, EC 1.3.8.17). Catalysed by dehydro coenzyme F420 reductase / coenzyme F420-0:L-glutamate ligase / coenzyme F420-1:gamma-L-glutamate ligase: CBI38_19205.
  Pyruvate <=> Acetyl-CoA. Pyruvate + CoA + NAD+ <=> Acetyl-CoA + CO2 + NADH + H+ (R00209, EC 1.2.1.104). Catalysed by pyruvate dehydrogenase E1 component: CBI38_01140, CBI38_11900, CBI38_14220; dihydrolipoyl dehydrogenase: CBI38_07445, CBI38_22310, CBI38_29245; pyruvate dehydrogenase E2 component (dihydrolipoyllysine-residue acetyltransferase): CBI38_12115, CBI38_29240.
  Succinate semialdehyde <=> Succinate. Succinate semialdehyde + NAD+ + H2O <=> Succinate + NADH + H+ (R00713, EC 1.2.1.16). Catalysed by succinate-semialdehyde dehydrogenase / glutarate-semialdehyde dehydrogenase: CBI38_01615, CBI38_04190, CBI38_23310, CBI38_23560.
  Succinate semialdehyde <=> Succinate. Succinate semialdehyde + NADP+ + H2O <=> Succinate + NADPH + H+ (R00714, EC 1.2.1.16, 1.2.1.79). Catalysed by succinate-semialdehyde dehydrogenase / glutarate-semialdehyde dehydrogenase: CBI38_01615, CBI38_04190, CBI38_23310, CBI38_23560.
  (S)-3-Hydroxybutanoyl-CoA <=> Acetoacetyl-CoA. (S)-3-Hydroxybutanoyl-CoA + NADP+ <=> Acetoacetyl-CoA + NADPH + H+ (R01976, EC 1.1.1.157). Catalysed by 3-hydroxybutyryl-CoA dehydrogenase: CBI38_07095, CBI38_07530, CBI38_26000, CBI38_31310.
  4-Methylcatechol <=> 3-Methyl-cis,cis-hexadienedioate. 4-Methylcatechol + Oxygen <=> 3-Methyl-cis,cis-hexadienedioate (R05299, EC 1.13.11.1). Catalysed by catechol 1,2-dioxygenase: CBI38_27065, CBI38_27555.
  3-Methyl-cis,cis-hexadienedioate <=> 3-Methylmuconolactone (R09229, EC 5.5.1.1). Catalysed by muconate cycloisomerase: CBI38_27060.
  Oxaloacetate <=> Phosphoenolpyruvate. GTP + Oxaloacetate <=> GDP + Phosphoenolpyruvate + CO2 (R00431, EC 4.1.1.32). Catalysed by phosphoenolpyruvate carboxykinase (GTP): CBI38_25420, CBI38_31060.
  Oxaloacetate <=> Phosphoenolpyruvate. ITP + Oxaloacetate <=> IDP + Phosphoenolpyruvate + CO2 (R00726, EC 4.1.1.32). Catalysed by phosphoenolpyruvate carboxykinase (GTP): CBI38_25420, CBI38_31060.
  Adipyl-CoA <=> 5-Carboxy-2-pentenoyl-CoA. Adipyl-CoA + FAD <=> 5-Carboxy-2-pentenoyl-CoA + FADH2 (R06943, EC 1.3.99.-). Catalysed by acyl-CoA dehydrogenase: CBI38_26665.
  L-Glutamate <=> L-Glutamine. 2 L-Glutamate + NADP+ <=> L-Glutamine + 2-Oxoglutarate + NADPH + H+ (R00114, EC 1.4.1.13). Catalysed by glutamate synthase (NADPH) large chain: CBI38_00285, CBI38_09020, CBI38_12840; glutamate synthase (NADPH) small chain: gltD.
  L-Glutamate <=> 2-Oxoglutarate. L-Glutamate + NAD+ + H2O <=> 2-Oxoglutarate + Ammonia + NADH + H+ (R00243, EC 1.4.1.2). Catalysed by glutamate dehydrogenase: CBI38_10985.
  2-Oxoglutarate <=> Succinyl-CoA. 2-Oxoglutarate + CoA + NAD+ <=> Succinyl-CoA + CO2 + NADH + H+ (R08549, EC 1.2.1.105). Catalysed by dihydrolipoyl dehydrogenase: CBI38_07445, CBI38_22310, CBI38_29245; 2-oxoglutarate dehydrogenase E2 component (dihydrolipoamide succinyltransferase): CBI38_01135, CBI38_14215; multifunctional 2-oxoglutarate metabolism enzyme: CBI38_20695.
  L-Glutamate <=> 4-Aminobutanoate. L-Glutamate <=> 4-Aminobutanoate + CO2 (R00261, EC 4.1.1.15). Catalysed by glutamate decarboxylase: CBI38_20675.
  4-Aminobutanoate <=> Succinate semialdehyde. 4-Aminobutanoate + 2-Oxoglutarate <=> Succinate semialdehyde + L-Glutamate (R01648, EC 2.6.1.19). Catalysed by 4-aminobutyrate aminotransferase: CBI38_04195; 4-aminobutyrate aminotransferase / (S)-3-amino-2-methylpropionate transaminase / 5-aminovalerate transaminase: CBI38_23305.
  L-Glutamate <=> L-Glutamyl-tRNA(Glu). tRNA(Glu) + L-Glutamate + ATP <=> L-Glutamyl-tRNA(Glu) + Diphosphate + AMP (R05578, EC 6.1.1.17). Catalysed by glutamyl-tRNA synthetase: CBI38_02785, CBI38_18310.
  L-Glutamyl-tRNA(Glu) <=> (S)-4-Amino-5-oxopentanoate. L-Glutamyl-tRNA(Glu) + NADPH + H+ <=> (S)-4-Amino-5-oxopentanoate + tRNA(Glu) + NADP+ (R04109, EC 1.2.1.70). Catalysed by glutamyl-tRNA reductase: CBI38_07845.
  (S)-4-Amino-5-oxopentanoate <=> 5-Aminolevulinate. 5-Aminolevulinate <=> (S)-4-Amino-5-oxopentanoate (R02272, EC 5.4.3.8). Catalysed by glutamate-1-semialdehyde 2,1-aminomutase: CBI38_07905.
  5-Aminolevulinate <=> Porphobilinogen. 2 5-Aminolevulinate <=> Porphobilinogen + 2 H2O (R00036, EC 4.2.1.24). Catalysed by porphobilinogen synthase: CBI38_07860.
  Porphobilinogen <=> Hydroxymethylbilane. 4 Porphobilinogen + H2O <=> Hydroxymethylbilane + 4 Ammonia (R00084, EC 2.5.1.61). Catalysed by hydroxymethylbilane synthase: CBI38_07850.
  Hydroxymethylbilane <=> Uroporphyrinogen III. Hydroxymethylbilane <=> Uroporphyrinogen III + H2O (R03165, EC 4.2.1.75). Catalysed by uroporphyrinogen-III synthase: CBI38_18915, CBI38_21035; uroporphyrinogen III methyltransferase / synthase: CBI38_07855.
  Uroporphyrinogen III <=> Precorrin 2. 2 S-Adenosyl-L-methionine + Uroporphyrinogen III <=> 2 S-Adenosyl-L-homocysteine + Precorrin 2 (R03194, EC 2.1.1.107). Catalysed by uroporphyrin-III C-methyltransferase / precorrin-2 dehydrogenase / sirohydrochlorin ferrochelatase: CBI38_17805; uroporphyrinogen III methyltransferase / synthase: CBI38_07855.
